Path2Models BMID000000140977: genome-scale metabolic model of Mycobacterium avium (strain 104)
Generated automatically from KEGG and MetaCyc with the SuBliMinaL Toolbox for the Path2Models project (PMID 24180668). The file also holds 2412 placeholder transport steps without genes, one for each metabolite, which are not listed.

The model has 2454 reactions, 4760 metabolites and 2184 genes. Metabolites by compartment: intracellular 2364, extracellular 2363, biomass 33.
The model assigns no subsystems; reactions are grouped by the KEGG pathway of their KEGG reaction, so a group may be only a fragment of its pathway. Arrows are two-way because the pipeline did not curate directions.

Subsystems (reactions, genes):
- Reactions with no subsystem: 1084, 901
- Purine metabolism: 82, 117
- Pyrimidine metabolism: 54, 69
- Arginine and proline metabolism: 52, 93
- Fatty acid biosynthesis: 48, 58
- Pyruvate metabolism: 47, 120
- Porphyrin and chlorophyll metabolism: 47, 49
- Glycolysis / Gluconeogenesis: 40, 104
- Glycine, serine and threonine metabolism: 39, 68
- Fatty acid degradation: 39, 151
- Carbon fixation pathways in prokaryotes: 36, 143
- Methane metabolism: 35, 78
- Cysteine and methionine metabolism: 34, 47
- Limonene and pinene degradation: 33, 102
- Glyoxylate and dicarboxylate metabolism: 31, 73
- Alanine, aspartate and glutamate metabolism: 31, 57
- Phenylalanine metabolism: 31, 80
- Tyrosine metabolism: 30, 56
- Valine, leucine and isoleucine degradation: 29, 97
- Phenylalanine, tyrosine and tryptophan biosynthesis: 29, 42
- Amino sugar and nucleotide sugar metabolism: 28, 40
- Starch and sucrose metabolism: 27, 32
- Citrate cycle (TCA cycle): 26, 53
- Propanoate metabolism: 26, 77
- Benzoate degradation: 26, 115
- One carbon pool by folate: 26, 24
- Aminoacyl-tRNA biosynthesis: 26, 46
- Butanoate metabolism: 25, 124
- Fatty acid elongation: 25, 93
- Nitrogen metabolism: 25, 42
- Valine, leucine and isoleucine biosynthesis: 24, 29
- Pentose phosphate pathway: 23, 37
- Folate biosynthesis: 23, 21
- Nicotinate and nicotinamide metabolism: 23, 27
- Carbon fixation in photosynthetic organisms: 22, 37
- Terpenoid backbone biosynthesis: 20, 37
- Pantothenate and CoA biosynthesis: 20, 39
- Chlorocyclohexane and chlorobenzene degradation: 20, 20
- Glutathione metabolism: 18, 27
- Ubiquinone and other terpenoid-quinone biosynthesis: 18, 18
- Tryptophan metabolism: 17, 99
- Lysine biosynthesis: 17, 40
- Glycerophospholipid metabolism: 17, 27
- Vitamin B6 metabolism: 17, 21
- Fructose and mannose metabolism: 16, 32
- Sulfur metabolism: 16, 33
- Peptidoglycan biosynthesis: 16, 21
- Galactose metabolism: 15, 16
- Biosynthesis of unsaturated fatty acids: 15, 24
- Aminobenzoate degradation: 14, 95
- Histidine metabolism: 14, 60
- Selenocompound metabolism: 14, 22
- Naphthalene degradation: 14, 21
- Riboflavin metabolism: 14, 15
- alpha-Linolenic acid metabolism: 13, 66
- Steroid degradation: 13, 29
- beta-Alanine metabolism: 12, 62
- Thiamine metabolism: 12, 14
- Lysine degradation: 11, 106
- Bisphenol degradation: 11, 43
- Biotin metabolism: 11, 24
- Carotenoid biosynthesis: 11, 5
- Cyanoamino acid metabolism: 10, 11
- Glycerolipid metabolism: 10, 34
- Geraniol degradation: 10, 64
- Dioxin degradation: 10, 22
- Chloroalkane and chloroalkene degradation: 10, 37
- Polycyclic aromatic hydrocarbon degradation: 9, 42
- Taurine and hypotaurine metabolism: 8, 15
- Inositol phosphate metabolism: 7, 14
- Streptomycin biosynthesis: 7, 20
- Primary bile acid biosynthesis: 7, 4
- Pentose and glucuronate interconversions: 6, 20
- D-Glutamine and D-glutamate metabolism: 6, 22
- C5-Branched dibasic acid metabolism: 6, 18
- Styrene degradation: 6, 7
- Xylene degradation: 6, 20
- Caprolactam degradation: 6, 37
- Toluene degradation: 6, 38
- Steroid hormone biosynthesis: 6, 7
- Ascorbate and aldarate metabolism: 5, 17
- Tropane, piperidine and pyridine alkaloid biosynthesis: 5, 8
- Phenylpropanoid biosynthesis: 5, 5
- Synthesis and degradation of ketone bodies: 4, 18
- Biosynthesis of siderophore group nonribosomal peptides: 4, 7
- Isoquinoline alkaloid biosynthesis: 4, 7
- Polyketide sugar unit biosynthesis: 4, 9
- Lipopolysaccharide biosynthesis: 4, 5
- Lipoic acid metabolism: 4, 2
- Biosynthesis of type II polyketide products: 4, 1
- Glucosinolate biosynthesis: 3, 3
- D-Arginine and D-ornithine metabolism: 3, 1
- Butirosin and neomycin biosynthesis: 3, 3
- Arachidonic acid metabolism: 3, 3
- Linoleic acid metabolism: 3, 18
- Retinol metabolism: 3, 14
- Steroid biosynthesis: 2, 2
- Penicillin and cephalosporin biosynthesis: 2, 2
- Novobiocin biosynthesis: 2, 6
- Fluorobenzoate degradation: 2, 3
- D-Alanine metabolism: 2, 4
- Ether lipid metabolism: 2, 2
- Nitrotoluene degradation: 2, 3
- Brassinosteroid biosynthesis: 2, 6
- Biosynthesis of 12-, 14- and 16-membered macrolides: 2, 0
- Betalain biosynthesis: 1, 1
- Benzoxazinoid biosynthesis: 1, 3
- Biosynthesis of vancomycin group antibiotics: 1, 3
- Ethylbenzene degradation: 1, 8
- Monoterpenoid biosynthesis: 1, 25
- Tetracycline biosynthesis: 1, 2
- Aflatoxin biosynthesis: 1, 2
- Zeatin biosynthesis: 1, 1
- Caffeine metabolism: 1, 1
- DDT degradation: 1, 1
- Phosphonate and phosphinate metabolism: 1, 1
- Stilbenoid, diarylheptanoid and gingerol biosynthesis: 1, 21
- Biosynthesis of ansamycins: 1, 1
- Drug metabolism - other enzymes: 1, 1
- Atrazine degradation: 1, 1
- Sesquiterpenoid and triterpenoid biosynthesis: 1, 0
- Insect hormone biosynthesis: 1, 0
- Cutin, suberine and wax biosynthesis: 1, 2

Biomass reaction BIOMASS_REACTION: glycine + L-tyrosine zwitterion + L-aspartate(1-) + L-lysinium(1+) + L-threonine zwitterion + L-isoleucine zwitterion + L-leucine zwitterion + L-valine zwitterion + L-argininium(1+) + L-asparagine zwitterion + glutamate(1-) + L-glutamine zwitterion + L-proline + L-histidine zwitterion + L-alanine zwitterion + L-serine + L-cysteine zwitterion + L-methionine zwitterion + L-phenylalanine + L-tryptophan zwitterion + AMP + GMP(3-) + CMP + UMP(2-) + dAMP + dGMP(2-) + dCMP(2-) + dTMP + glycogen + ATP => ADP + phosphate + biomass